Glycine and Serine Metabolism in Atopobium vaginae PB189 T1 4
Subsystem of EMBL GEMs Atopobium vaginae PB189 T1 4, a genome-scale metabolic model of Atopobium vaginae PB189 T1 4. It holds 3 reactions and 1 gene.
The model file names no subsystems; reactions are grouped by the subsystem or pathway that their identifiers have in BiGG, VMH, KEGG or MetaCyc, so a group may be only a fragment of its pathway.

- ATP + (R)-Glycerate => D-Glycerate 2-phosphate + ADP + H+ in the cytosol. Glycerate kinase (EC 2.7.1.31), no gene assigned.
- H2O + O-Phospho-L-serine => Phosphate + L-Serine in the cytosol. Phosphoserine phosphatase (L-serine) (EC 3.1.3.3), encoded by WP_081451236.1.
- L-Serine + 5,6,7,8-Tetrahydrofolate <=> Glycine + H2O + 5,10-Methylenetetrahydrofolate in the cytosol. Glycine hydroxymethyltransferase, reversible (EC 2.1.2.1), no gene assigned.